# Metabolic pathways - Brenneria goodwinii (part 8 of 9)
KEGG pathway bgj01100
Organism: Brenneria goodwinii (Prokaryotes > Bacteria > Enterobacteria > Brenneria)
Genes are placed on KEGG's reference pathway by orthology. The organism may not use every step.
Only part of this genome's gene assignments is listed here.

Further reactions:
  Nicotinate <=> Nicotinamide. Nicotinamide + H2O <=> Nicotinate + Ammonia (R01268, EC 3.5.1.19). Catalysed by nicotinamidase/pyrazinamidase: AWC36_08050.
  Nicotinate D-ribonucleotide <=> Deamino-NAD+. Deamino-NAD+ + H2O <=> AMP + Nicotinate D-ribonucleotide (R03004, EC 3.6.1.9). Catalysed by nucleoside triphosphate diphosphatase: mazG.
  Nicotinate D-ribonucleotide <=> Nicotinate D-ribonucleoside. Nicotinate D-ribonucleotide + H2O <=> Nicotinate D-ribonucleoside + Orthophosphate (R03346, EC 3.1.3.5). Catalysed by 5'-nucleotidase / UDP-sugar diphosphatase: ushA.
  Nicotinate D-ribonucleoside <=> Nicotinate. Nicotinate D-ribonucleoside + Orthophosphate <=> Nicotinate + alpha-D-Ribose 1-phosphate + H+ (R02295, EC 2.4.2.1). Catalysed by purine-nucleoside phosphorylase: deoD.
  NAD+ <=> NADP+. ATP + NAD+ <=> ADP + NADP+ (R00104, EC 2.7.1.23). Catalysed by NAD+ kinase: ppnK (AWC36_14380).
  NAD+ <=> NADP+. NADPH + NAD+ <=> NADP+ + NADH (R00112, EC 1.6.1.1). Catalysed by NAD(P) transhydrogenase: AWC36_17335.
  NAD+ <=> Nicotinamide. NAD+ + Histone N6-acetyl-L-lysine + H2O <=> Nicotinamide + Histone-L-lysine + O-Acetyl-ADP-ribose + H+ (R10633, EC 2.3.1.286). Catalysed by NAD-dependent protein deacetylase/lipoamidase: AWC36_05635.
  NAD+ <=> Nicotinamide. NAD+ + Protein N6-acetyl-L-lysine + H2O <=> Nicotinamide + Protein lysine + O-Acetyl-ADP-ribose + H+ (R10634, EC 2.3.1.286). Catalysed by NAD-dependent protein deacetylase/lipoamidase: AWC36_05635.
  NAD+ <=> NADP+. NADPH + NAD+ + H+ <=> NADP+ + NADH + H+ (R13176, EC 7.1.1.1). Catalysed by proton-translocating NAD(P)+ transhydrogenase subunit alpha: pntA (AWC36_07520); proton-translocating NAD(P)+ transhydrogenase subunit beta: pntB (AWC36_07525).
  dGDP <=> dGTP. dGTP + Pyruvate <=> dGDP + Phosphoenolpyruvate (R01858, EC 2.7.1.40). Catalysed by pyruvate kinase: AWC36_05800, AWC36_08790.
  dGDP <=> dGMP. ATP + dGMP <=> ADP + dGDP (R02090, EC 2.7.4.8). Catalysed by guanylate kinase: AWC36_18165.
  dCDP <=> dCMP. ATP + dCMP <=> ADP + dCDP (R01665, EC 2.7.4.25). Catalysed by CMP/dCMP kinase: AWC36_09225.
  2-(alpha-D-Mannosyl)-3-phosphoglycerate <=> 2-O-(alpha-D-Mannosyl)-D-glycerate. 2-(alpha-D-Mannosyl)-3-phosphoglycerate + H2O <=> 2-O-(alpha-D-Mannosyl)-D-glycerate + Orthophosphate (R05790, EC 3.1.3.70). Catalysed by mannosyl-3-phosphoglycerate phosphatase: AWC36_07590.
  L-Alanine <=> D-Alanine (R00401, EC 5.1.1.1). Catalysed by alanine racemase: alr (AWC36_23175).
  Formate <=> CO2. Formate + NAD+ <=> H+ + CO2 + NADH (R00519, EC 1.17.1.9). Catalysed by formate dehydrogenase major subunit: AWC36_03390; formate dehydrogenase iron-sulfur subunit: AWC36_03395; formate dehydrogenase subunit gamma: AWC36_03400.
  4-Guanidinobutanamide <=> 4-Guanidinobutanoate. 4-Guanidinobutanamide + H2O <=> 4-Guanidinobutanoate + Ammonia (R03180, EC 3.5.1.4). Catalysed by amidase: AWC36_00435, AWC36_02515, AWC36_03765, AWC36_10305, AWC36_19315.
  4-Guanidinobutanoate <=> 4-Aminobutanoate. 4-Guanidinobutanoate + H2O <=> 4-Aminobutanoate + Urea (R01990, EC 3.5.3.7). Catalysed by guanidinobutyrase: AWC36_20435.
  L-Arginine <=> D-Arginine (R00567, EC 5.1.1.10). Catalysed by amino-acid racemase: AWC36_12295.
  D-Arginine <=> 5-Guanidino-2-oxopentanoate. D-Arginine + 2-Oxo acid <=> 5-Guanidino-2-oxopentanoate + D-Amino acid (R02924, EC 2.6.1.21). Catalysed by D-alanine transaminase: AWC36_02800.
  Indole <=> L-Tryptophan. L-Serine + Indole <=> L-Tryptophan + H2O (R00674, EC 4.2.1.20). Catalysed by tryptophan synthase alpha chain: AWC36_07875; tryptophan synthase beta chain: AWC36_07870.
  3-Dehydroshikimate <=> Shikimate. Shikimate + NAD+ <=> 3-Dehydroshikimate + NADH + H+ (R06847, EC 1.1.1.282). Catalysed by quinate/shikimate dehydrogenase: AWC36_00935.
  Pyridoxal phosphate <=> Pyridoxamine phosphate. Pyridoxamine phosphate + H2O + Oxygen <=> Pyridoxal phosphate + Ammonia + Hydrogen peroxide (R00277, EC 1.4.3.5). Catalysed by pyridoxamine 5'-phosphate oxidase: AWC36_06545.
  Pyridoxamine phosphate <=> Pyridoxamine. ATP + Pyridoxamine <=> ADP + Pyridoxamine phosphate (R02493, EC 2.7.1.35). Catalysed by pyridoxine kinase: AWC36_06555.
  D-Glucono-1,5-lactone <=> D-Glucose. D-Glucose + Ubiquinone <=> D-Glucono-1,5-lactone + Ubiquinol (R06620, EC 1.1.5.2). Catalysed by quinoprotein glucose dehydrogenase: AWC36_10340.
  D-Gluconic acid <=> 6-Phospho-D-gluconate. ATP + D-Gluconic acid <=> ADP + 6-Phospho-D-gluconate (R01737, EC 2.7.1.12). Catalysed by gluconokinase: idnK (AWC36_02610), idnK (AWC36_20290), gntK (AWC36_23145).
  2-Dehydro-3-deoxy-D-gluconate <=> (4S)-4,6-Dihydroxy-2,5-dioxohexanoate. 2-Dehydro-3-deoxy-D-gluconate + NAD+ <=> (4S)-4,6-Dihydroxy-2,5-dioxohexanoate + NADH + H+ (R01542, EC 1.1.1.127). Catalysed by 2-dehydro-3-deoxy-D-gluconate 5-dehydrogenase: AWC36_08300, AWC36_21440.
  O-Phospho-L-serine <=> L-Cysteine. O-Phospho-L-serine + Hydrogen sulfide <=> L-Cysteine + Orthophosphate (R07274, EC 2.5.1.47). Catalysed by cysteine synthase: AWC36_14170.
  Thiamine <=> Thiamin monophosphate. ATP + Thiamine <=> ADP + Thiamin monophosphate (R02134, EC 2.7.1.89). Catalysed by thiamine kinase: AWC36_05560.
  Thymine <=> Thymidine. Thymidine + Orthophosphate <=> Thymine + 2-Deoxy-D-ribose 1-phosphate (R01570, EC 2.4.2.2, 2.4.2.4). Catalysed by thymidine phosphorylase: AWC36_15235; purine/pyrimidine-nucleoside phosphorylase: AWC36_13125.
  Thymidine <=> dTMP. ATP + Thymidine <=> ADP + dTMP (R01567, EC 2.7.1.21). Catalysed by thymidine kinase: AWC36_07970.
  dTTP <=> dTMP. dTTP + H2O <=> dTMP + Diphosphate (R11323, EC 3.6.1.9). Catalysed by nucleoside triphosphate diphosphatase: mazG.
  dTMP <=> Thymine. dTMP + H2O <=> Thymine + 2-Deoxy-D-ribose 1-phosphate (R12956, EC 3.2.2.10). Catalysed by pyrimidine/purine-5'-nucleotide nucleosidase: AWC36_13495.
  Thymidine <=> dTMP. dTMP + H2O <=> Thymidine + Orthophosphate (R01569, EC 3.1.3.5, 3.1.3.89). Catalysed by 5'-deoxynucleotidase: AWC36_03185; 5'-nucleotidase / UDP-sugar diphosphatase: ushA.
  7,8-Diaminononanoate <=> 8-Amino-7-(carboxyamino)nonanoate. 7,8-Diaminononanoate + CO2 <=> 8-Amino-7-(carboxyamino)nonanoate (R12933, EC 6.3.3.3). Catalysed by dethiobiotin synthetase: bioD, AWC36_07635.
  3-Oxopimeloyl-CoA <=> Glutaryl-CoA. 3-Oxopimeloyl-CoA + CoA <=> Glutaryl-CoA + Acetyl-CoA (R05586, EC 2.3.1.16). Catalysed by acetyl-CoA acyltransferase: AWC36_10230.
  Biotin <=> Biotinyl-5'-AMP. ATP + Biotin <=> Diphosphate + Biotinyl-5'-AMP (R01074, EC 6.3.4.15). Catalysed by BirA family transcriptional regulator, biotin operon repressor / biotin---[acetyl-CoA-carboxylase] ligase: AWC36_17280.
  Biotinyl-5'-AMP <=> Holo-[carboxylase]. Biotinyl-5'-AMP + Apo-[carboxylase] <=> AMP + Holo-[carboxylase] (R05145, EC 6.3.4.15). Catalysed by BirA family transcriptional regulator, biotin operon repressor / biotin---[acetyl-CoA-carboxylase] ligase: AWC36_17280.
  Urea <=> Urea-1-carboxylate. ATP + Urea + HCO3- <=> ADP + Orthophosphate + Urea-1-carboxylate (R00774, EC 6.3.4.6). Catalysed by urea/guanidine carboxylase: AWC36_12675, AWC36_19030.
  Urea-1-carboxylate <=> CO2. Urea-1-carboxylate + H2O <=> 2 CO2 + 2 Ammonia (R00005, EC 3.5.1.54). Catalysed by allophanate hydrolase: AWC36_19025.
  Urea <=> HCO3-. Urea + 2 H2O <=> HCO3- + 2 Ammonia (R13420, EC 3.5.1.5). Catalysed by urease subunit alpha: ureC (AWC36_20400); urease subunit beta: ureB (AWC36_20405); urease subunit gamma: ureA (AWC36_20410).
  HCO3- <=> CO2. HCO3- + H+ <=> CO2 + H2O (R10092, EC 4.2.1.1). Catalysed by carbonic anhydrase: AWC36_01635; carbonic anhydrase: AWC36_16950.
  Maltose <=> D-Glucose. Maltose + H2O <=> 2 D-Glucose (R00028, EC 3.2.1.20). Catalysed by alpha-glucosidase: AWC36_06680, AWC36_21720.
  Maltose <=> D-Glucose. Amylose + n D-Glucose <=> n Maltose (R05196, EC 2.4.1.25). Catalysed by 4-alpha-glucanotransferase: malQ.
  S-Adenosyl-L-homocysteine <=> S-Inosyl-L-homocysteine. S-Adenosyl-L-homocysteine + H2O <=> S-Inosyl-L-homocysteine + Ammonia (R00193, EC 3.5.4.28). Catalysed by 5-methylthioadenosine/S-adenosylhomocysteine deaminase: AWC36_10985.
  Tetrahydrobiopterin <=> 7,8-Dihydrobiopterin. Tetrahydrobiopterin + NADP+ <=> 7,8-Dihydrobiopterin + NADPH + H+ (R11765, EC 1.5.1.3). Catalysed by dihydrofolate reductase: folA.
  O-Acetyl-L-serine <=> S-Sulfo-L-cysteine. O-Acetyl-L-serine + Thiosulfate <=> S-Sulfo-L-cysteine + Acetate (R03132, EC 2.5.1.144). Catalysed by S-sulfo-L-cysteine synthase (O-acetyl-L-serine-dependent): cysM (AWC36_14285).
  Naringenin 7-O-beta-D-glucoside <=> Naringin. Naringin + H2O <=> Naringenin 7-O-beta-D-glucoside + beta-L-Rhamnose (R13064, EC 3.2.1.40). Catalysed by alpha-L-rhamnosidase: AWC36_05820.
  Naringenin <=> Naringenin 7-O-beta-D-glucoside. Naringenin 7-O-beta-D-glucoside + H2O <=> Naringenin + beta-D-Glucose (R13081, EC 3.2.1.21). Catalysed by beta-glucosidase: AWC36_00135, AWC36_04745, AWC36_15975.
  (S)-4-Hydroxymandelonitrile <=> Dhurrin. Dhurrin + H2O <=> (S)-4-Hydroxymandelonitrile + beta-D-Glucose (R10035, EC 3.2.1.21). Catalysed by beta-glucosidase: AWC36_00135, AWC36_04745, AWC36_15975.
  Reduced FMN <=> FMN. Reduced FMN + NADP+ <=> FMN + NADPH + H+ (R05706, EC 1.5.1.38). Catalysed by FMN reductase: AWC36_06110.
  Reduced FMN <=> Prenylated FMNH2. Dimethylallyl phosphate + Reduced FMN <=> Prenylated FMNH2 + Orthophosphate (R11225, EC 2.5.1.129). Catalysed by flavin prenyltransferase: AWC36_03070, AWC36_14205.
  L-Ribulose 5-phosphate <=> L-Ribulose. ATP + L-Ribulose <=> ADP + L-Ribulose 5-phosphate (R02439, EC 2.7.1.16). Catalysed by L-ribulokinase: AWC36_07720.
  S-(Hydroxymethyl)glutathione <=> S-Formylglutathione. S-(Hydroxymethyl)glutathione + NAD+ <=> S-Formylglutathione + NADH + H+ (R06983, EC 1.1.1.284). Catalysed by S-(hydroxymethyl)glutathione dehydrogenase / alcohol dehydrogenase: AWC36_09520.
  S-Formylglutathione <=> Formate. S-Formylglutathione + H2O <=> Formate + Glutathione (R00527, EC 3.1.2.12). Catalysed by S-formylglutathione hydrolase: AWC36_09525.
  Molybdoenzyme molybdenum cofactor <=> Guanylyl molybdenum cofactor. Molybdoenzyme molybdenum cofactor + GTP <=> Guanylyl molybdenum cofactor + Diphosphate (R11581, EC 2.7.7.77). Catalysed by molybdenum cofactor guanylyltransferase: mobA (AWC36_18270).
  5-Oxoproline <=> L-Glutamate. ATP + 5-Oxoproline + 2 H2O <=> ADP + Orthophosphate + L-Glutamate (R00251, EC 3.5.2.9). Catalysed by 5-oxoprolinase (ATP-hydrolysing) subunit A: AWC36_04840, AWC36_11950, AWC36_12660, AWC36_15000; 5-oxoprolinase (ATP-hydrolysing) subunit B: AWC36_11960; 5-oxoprolinase (ATP-hydrolysing) subunit C: AWC36_04835, AWC36_11955.
  Propanoate <=> Propanoyl-CoA. ATP + Propanoate + CoA <=> AMP + Diphosphate + Propanoyl-CoA (R00925, EC 6.2.1.1). Catalysed by acetyl-CoA synthetase: AWC36_14695.
  Propanoate <=> Propanoyl phosphate. ATP + Propanoate <=> ADP + Propanoyl phosphate (R01353, EC 2.7.2.1). Catalysed by acetate kinase: AWC36_03160.
  D-Tagatose 6-phosphate <=> D-Tagatose 1,6-bisphosphate. D-Tagatose 6-phosphate + ATP <=> D-Tagatose 1,6-bisphosphate + ADP (R03236, EC 2.7.1.11). Catalysed by 6-phosphofructokinase 1: AWC36_17480, AWC36_21715; 6-phosphofructokinase 2: AWC36_14860.
  D-Tagatose 6-phosphate <=> D-Tagatose 1,6-bisphosphate. CTP + D-Tagatose 6-phosphate <=> CDP + D-Tagatose 1,6-bisphosphate (R03237, EC 2.7.1.11). Catalysed by 6-phosphofructokinase 1: AWC36_17480, AWC36_21715; 6-phosphofructokinase 2: AWC36_14860.
  D-Tagatose 6-phosphate <=> D-Tagatose 1,6-bisphosphate. UTP + D-Tagatose 6-phosphate <=> UDP + D-Tagatose 1,6-bisphosphate (R03238, EC 2.7.1.11). Catalysed by 6-phosphofructokinase 1: AWC36_17480, AWC36_21715; 6-phosphofructokinase 2: AWC36_14860.
  D-Tagatose 6-phosphate <=> D-Tagatose 1,6-bisphosphate. ITP + D-Tagatose 6-phosphate <=> IDP + D-Tagatose 1,6-bisphosphate (R03239, EC 2.7.1.11). Catalysed by 6-phosphofructokinase 1: AWC36_17480, AWC36_21715; 6-phosphofructokinase 2: AWC36_14860.
  myo-Inositol 4-phosphate <=> myo-Inositol. myo-Inositol 4-phosphate + H2O <=> myo-Inositol + Orthophosphate (R01186, EC 3.1.3.25). Catalysed by myo-inositol-1(or 4)-monophosphatase: AWC36_02090, AWC36_02365.
  Glycerone <=> Glycerol. Glycerol + NAD+ <=> Glycerone + NADH + H+ (R01034, EC 1.1.1.6). Catalysed by glycerol dehydrogenase: AWC36_05545.
  Agmatine <=> N-Carbamoylputrescine. Agmatine + H2O <=> N-Carbamoylputrescine + Ammonia (R01416, EC 3.5.3.12). Catalysed by agmatine deiminase: AWC36_17460.
  N-Carbamoylputrescine <=> Putrescine. N-Carbamoylputrescine + H2O <=> Putrescine + CO2 + Ammonia (R01152, EC 3.5.1.53). Catalysed by N-carbamoylputrescine amidase: AWC36_17465.
  4-Aminobutyraldehyde <=> 4-Aminobutanoate. 4-Aminobutyraldehyde + NAD+ + H2O <=> 4-Aminobutanoate + NADH + H+ (R02549, EC 1.2.1.19). Catalysed by aminobutyraldehyde dehydrogenase: AWC36_10515.
  Putrescine <=> N-Acetylputrescine. Acetyl-CoA + Putrescine <=> CoA + N-Acetylputrescine (R01154, EC 2.3.1.57). Catalysed by diamine N-acetyltransferase: AWC36_12425.
  Putrescine <=> 4-Aminobutyraldehyde. Putrescine + 2-Oxoglutarate <=> 4-Aminobutyraldehyde + L-Glutamate (R01155, EC 2.6.1.82). Catalysed by putrescine aminotransferase: AWC36_10510.
  3,4-Dihydroxymandelaldehyde <=> 3,4-Dihydroxyphenylethyleneglycol. 3,4-Dihydroxyphenylethyleneglycol + NAD+ <=> 3,4-Dihydroxymandelaldehyde + NADH + H+ (R04880, EC 1.1.1.1). Catalysed by S-(hydroxymethyl)glutathione dehydrogenase / alcohol dehydrogenase: AWC36_09520; acetaldehyde dehydrogenase / alcohol dehydrogenase: AWC36_07965, AWC36_22665.
  Creatinine <=> Creatine. Creatinine + H2O <=> Creatine (R01884, EC 3.5.2.10). Catalysed by creatinine amidohydrolase: AWC36_06795.
  Creatinine <=> N-Methylhydantoin. Creatinine + H2O <=> N-Methylhydantoin + Ammonia (R02922, EC 3.5.4.21). Catalysed by cytosine/creatinine deaminase: AWC36_14510.
  L-Glutamate 5-semialdehyde <=> L-Glutamate. L-Glutamate 5-semialdehyde + NAD+ + H2O <=> L-Glutamate + NADH + H+ (R00245, EC 1.2.1.88). Catalysed by RHH-type transcriptional regulator, proline utilization regulon repressor / proline dehydrogenase / delta 1-pyrroline-5-carboxylate dehydrogenase: putA.
  3'-Phosphoadenylyl sulfate <=> Adenylyl sulfate. 3'-Phosphoadenylyl sulfate + H2O <=> Adenylyl sulfate + Orthophosphate (R00508, EC 3.1.3.7). Catalysed by 3'(2'), 5'-bisphosphate nucleotidase: AWC36_00475.
  Parapyruvate <=> Pyruvate. Parapyruvate <=> 2 Pyruvate (R00008, EC 4.1.3.17). Catalysed by 4-hydroxy-4-methyl-2-oxoglutarate aldolase: AWC36_13665.
  Galactitol <=> Galactitol 1-phosphate. Galactitol + Protein N(pi)-phospho-L-histidine <=> Galactitol 1-phosphate + Protein histidine (R05570, EC 2.7.1.200). Catalysed by galactitol PTS system EIIC component: gatC (AWC36_18905).
  D-Galactose <=> D-Tagatose (R13545, EC 5.3.1.4). Catalysed by L-arabinose isomerase: AWC36_07725.
  Arabinan <=> L-Arabinose. Arabinan + H2O <=> Arabinan + L-Arabinose (R01762, EC 3.2.1.55). Catalysed by alpha-L-arabinofuranosidase: AWC36_22885.
  Lactose <=> alpha-D-Glucose + D-Galactose. Lactose + H2O <=> alpha-D-Glucose + D-Galactose (R01678, EC 3.2.1.23). Catalysed by beta-galactosidase: lacZ (AWC36_13965).
  Raffinose <=> Sucrose. Raffinose + H2O <=> D-Galactose + Sucrose (R01103, EC 3.2.1.22). Catalysed by alpha-galactosidase: AWC36_07060.
  Raffinose <=> Melibiose. Raffinose + H2O <=> Melibiose + D-Fructose (R02410, EC 3.2.1.26). Catalysed by beta-fructofuranosidase: AWC36_06725, AWC36_06770, AWC36_13910, AWC36_16335.
  Melibiose <=> D-Glucose. Melibiose + H2O <=> D-Galactose + D-Glucose (R01101, EC 3.2.1.22). Catalysed by alpha-galactosidase: AWC36_07060.
  Stachyose <=> D-Gal alpha 1->6D-Gal alpha 1->6D-Glucose. Stachyose + H2O <=> D-Gal alpha 1->6D-Gal alpha 1->6D-Glucose + D-Fructose (R03635, EC 3.2.1.26). Catalysed by beta-fructofuranosidase: AWC36_06725, AWC36_06770, AWC36_13910, AWC36_16335.
  D-Gal alpha 1->6D-Gal alpha 1->6D-Glucose <=> D-Galactose. D-Gal alpha 1->6D-Gal alpha 1->6D-Glucose + H2O <=> D-Galactose + Melibiose (R05549, EC 3.2.1.22). Catalysed by alpha-galactosidase: AWC36_07060.
  Raffinose <=> Stachyose. Stachyose + H2O <=> Raffinose + D-Galactose (R03634, EC 3.2.1.22). Catalysed by alpha-galactosidase: AWC36_07060.
  sn-Glycerol 3-phosphate <=> Glycerone phosphate. sn-Glycerol 3-phosphate + NAD+ <=> Glycerone phosphate + NADH + H+ (R00842, EC 1.1.1.94). Catalysed by glycerol-3-phosphate dehydrogenase (NAD(P)+): AWC36_19685.
  sn-Glycerol 3-phosphate <=> Glycerone phosphate. sn-Glycerol 3-phosphate + NADP+ <=> Glycerone phosphate + NADPH + H+ (R00844, EC 1.1.1.94). Catalysed by glycerol-3-phosphate dehydrogenase (NAD(P)+): AWC36_19685.
  sn-Glycerol 3-phosphate <=> Glycerol. ATP + Glycerol <=> ADP + sn-Glycerol 3-phosphate (R00847, EC 2.7.1.30). Catalysed by glycerol kinase: glpK (AWC36_17420).
  sn-Glycerol 3-phosphate <=> Glycerone phosphate. sn-Glycerol 3-phosphate + FAD <=> Glycerone phosphate + FADH2 (R00848, EC 1.1.5.3). Catalysed by glycerol-3-phosphate dehydrogenase: AWC36_20270, glpD (AWC36_20500); glycerol-3-phosphate dehydrogenase subunit B: AWC36_20275; glycerol-3-phosphate dehydrogenase subunit C: glpC (AWC36_20280).
  sn-Glycerol 3-phosphate <=> 1-Acyl-sn-glycerol 3-phosphate. Acyl phosphate + sn-Glycerol 3-phosphate <=> 1-Acyl-sn-glycerol 3-phosphate + Orthophosphate (R12241, EC 2.3.1.275). Catalysed by acyl phosphate:glycerol-3-phosphate acyltransferase: AWC36_00515.
  1-Organyl-2-lyso-sn-glycero-3-phosphocholine <=> 1-Radyl-2-acyl-sn-glycero-3-phosphocholine. 1-Radyl-2-acyl-sn-glycero-3-phosphocholine + H2O <=> 1-Organyl-2-lyso-sn-glycero-3-phosphocholine + Carboxylate (R07387, EC 3.1.1.4). Catalysed by phospholipase A1/A2: AWC36_20240.
  1,2-Diacyl-sn-glycerol <=> Phosphatidate. ATP + 1,2-Diacyl-sn-glycerol <=> ADP + Phosphatidate (R02240, EC 2.7.1.107). Catalysed by diacylglycerol kinase (ATP): AWC36_15695.
  N-Acetyl-D-glucosamine 6-phosphate <=> D-Glucosamine 6-phosphate. N-Acetyl-D-glucosamine 6-phosphate + H2O <=> D-Glucosamine 6-phosphate + Acetate (R02059, EC 3.5.1.25). Catalysed by N-acetylglucosamine-6-phosphate deacetylase: nagA (AWC36_12065).
  N-Acetyl-D-glucosamine 6-phosphate <=> N-Acetylmuramic acid 6-phosphate. (R)-Lactate + N-Acetyl-D-glucosamine 6-phosphate <=> N-Acetylmuramic acid 6-phosphate + H2O (R08555, EC 4.2.1.126). Catalysed by N-acetylmuramic acid 6-phosphate etherase: murQ (AWC36_11135).
  3-(Methylthio)propanoate <=> 1,2-Dihydroxy-5-(methylthio)pent-1-en-3-one. 1,2-Dihydroxy-5-(methylthio)pent-1-en-3-one + Oxygen <=> 3-(Methylthio)propanoate + Formate + CO (R07363, EC 1.13.11.53). Catalysed by 1,2-dihydroxy-3-keto-5-methylthiopentene dioxygenase: AWC36_01005.
  1-Aminocyclopropane-1-carboxylate <=> 2-Oxobutanoate. 1-Aminocyclopropane-1-carboxylate + H2O <=> 2-Oxobutanoate + Ammonia (R00997, EC 3.5.99.7). Catalysed by 1-aminocyclopropane-1-carboxylate deaminase: AWC36_18515.
  Phytic acid <=> D-myo-Inositol 1,2,4,5,6-pentakisphosphate. Phytic acid + H2O <=> D-myo-Inositol 1,2,4,5,6-pentakisphosphate + Orthophosphate (R03371, EC 3.1.3.8). Catalysed by 3-phytase: AWC36_15400.
  Lactosylceramide <=> Globotriaosylceramide. H2O + Globotriaosylceramide <=> D-Galactose + Lactosylceramide (R05961, EC 3.2.1.22). Catalysed by alpha-galactosidase: AWC36_07060.
  Pectate <=> 4-(4-Deoxy-alpha-D-gluc-4-enuronosyl)-D-galacturonate. Pectate <=> 4-(4-Deoxy-alpha-D-gluc-4-enuronosyl)-D-galacturonate + Pectate (R02361, EC 4.2.2.9). Catalysed by pectate disaccharide-lyase: AWC36_08305.
  4-(4-Deoxy-alpha-D-gluc-4-enuronosyl)-D-galacturonate <=> 5-Dehydro-4-deoxy-D-glucuronate. 4-(4-Deoxy-alpha-D-gluc-4-enuronosyl)-D-galacturonate <=> 2 5-Dehydro-4-deoxy-D-glucuronate (R04382, EC 4.2.2.6). Catalysed by oligogalacturonide lyase: AWC36_08425.
  5-Dehydro-4-deoxy-D-glucuronate <=> (4S)-4,6-Dihydroxy-2,5-dioxohexanoate (R04383, EC 5.3.1.17). Catalysed by 4-deoxy-L-threo-5-hexosulose-uronate ketol-isomerase: AWC36_08295.
  Digalacturonate <=> 4-Deoxy-L-threo-hex-4-enopyranuronate. Digalacturonate <=> 4-Deoxy-L-threo-hex-4-enopyranuronate + D-Galacturonate (R13198, EC 4.2.2.6). Catalysed by oligogalacturonide lyase: AWC36_08425.
  4-Deoxy-L-threo-hex-4-enopyranuronate <=> 5-Dehydro-4-deoxy-D-glucuronate (R13196, EC 4.2.99.25). Catalysed by unsaturated pyranuronate lyase: AWC36_08290.
  Ethanolamine <=> Acetaldehyde. Ethanolamine <=> Acetaldehyde + Ammonia (R00749, EC 4.3.1.7). Catalysed by ethanolamine ammonia-lyase large subunit: AWC36_03115; ethanolamine ammonia-lyase small subunit: AWC36_03120.
  CDP-diacylglycerol <=> Phosphatidylglycerophosphate. CDP-diacylglycerol + sn-Glycerol 3-phosphate <=> CMP + Phosphatidylglycerophosphate (R01801, EC 2.7.8.5). Catalysed by CDP-diacylglycerol---glycerol-3-phosphate 3-phosphatidyltransferase: AWC36_10000.
  Phosphatidylglycerophosphate <=> Phosphatidylglycerol. Phosphatidylglycerophosphate + H2O <=> Phosphatidylglycerol + Orthophosphate (R02029, EC 3.1.3.27). Catalysed by phosphatidylglycerophosphatase A: AWC36_13005; phosphatidylglycerophosphatase B: AWC36_06580.
  Cardiolipin <=> Phosphatidylglycerol. 2 Phosphatidylglycerol <=> Cardiolipin + Glycerol (R07390, EC 2.7.8.-). Catalysed by cardiolipin synthase A/B: cls (AWC36_07915).
  D-Glucose 6-phosphate <=> D-Glucose. ATP + D-Glucose <=> ADP + D-Glucose 6-phosphate (R00299, EC 2.7.1.2). Catalysed by glucokinase: glk.
  D-Glucose 6-phosphate <=> D-Fructose 6-phosphate (R00771, EC 5.3.1.9). Catalysed by glucose-6-phosphate isomerase: pgi.
  D-Ornithine <=> 5-Amino-2-oxopentanoic acid. D-Ornithine + 2-Oxo acid <=> 5-Amino-2-oxopentanoic acid + D-Amino acid (R02459, EC 2.6.1.21). Catalysed by D-alanine transaminase: AWC36_02800.
  Lactosylceramide <=> Glucosylceramide. Lactosylceramide + H2O <=> Glucosylceramide + D-Galactose (R03355, EC 3.2.1.23). Catalysed by beta-galactosidase: lacZ.
  Glutathione <=> Cys-Gly. Glutathione + H2O <=> Cys-Gly + L-Glutamate (R00494, EC 3.4.19.13). Catalysed by gamma-glutamyltranspeptidase / glutathione hydrolase: AWC36_03850, AWC36_18035.
  Cys-Gly <=> Glycine + L-Cysteine. Cys-Gly + H2O <=> L-Cysteine + Glycine (R00899, EC 3.4.11.1, 3.4.11.2, 3.4.11.23, 3.4.13.-). Catalysed by leucyl aminopeptidase: AWC36_16380; aminopeptidase N: pepN (AWC36_08990); dipeptidase D: AWC36_01055; PepB aminopeptidase: AWC36_02140.
  Glutathione <=> (5-L-Glutamyl)-L-amino acid. Glutathione + L-Amino acid <=> Cys-Gly + (5-L-Glutamyl)-L-amino acid (R01262, EC 2.3.2.2). Catalysed by gamma-glutamyltranspeptidase / glutathione hydrolase: AWC36_03850, AWC36_18035.
  Glutathione <=> R-S-Glutathione. RX + Glutathione <=> Halide + R-S-Glutathione (R03522, EC 2.5.1.18). Catalysed by glutathione S-transferase: AWC36_04730, AWC36_06560, AWC36_09490, AWC36_13955.
  R-S-Glutathione <=> R-S-Cysteinylglycine. R-S-Glutathione + H2O <=> R-S-Cysteinylglycine + L-Glutamate (R03916, EC 2.3.2.2). Catalysed by gamma-glutamyltranspeptidase / glutathione hydrolase: AWC36_03850, AWC36_18035.
  R-S-Cysteinylglycine <=> S-Substituted L-cysteine. R-S-Cysteinylglycine + H2O <=> S-Substituted L-cysteine + Glycine (R04951, EC 3.4.11.1, 3.4.11.2, 3.4.11.23, 3.4.13.-). Catalysed by leucyl aminopeptidase: AWC36_16380; aminopeptidase N: pepN; dipeptidase D: AWC36_01055; PepB aminopeptidase: AWC36_02140.
  Glutathione disulfide <=> Glutathione. 2 Glutathione + NADP+ <=> Glutathione disulfide + NADPH + H+ (R00115, EC 1.8.1.7). Catalysed by glutathione reductase (NADPH): AWC36_18055.
  Glutathione <=> 5-Oxoproline + Cys-Gly. Glutathione <=> Cys-Gly + 5-Oxoproline (R11861, EC 4.3.2.7). Catalysed by glutathione-specific gamma-glutamylcyclotransferase: AWC36_07105.
  Glutathione disulfide <=> Glutathione. Hydrogen peroxide + 2 Glutathione <=> Glutathione disulfide + 2 H2O (R00274, EC 1.11.1.9). Catalysed by glutathione peroxidase: btuE (AWC36_05650).
  Tetrathionate <=> Thiosulfate. Tetrathionate + 2 e- <=> 2 Thiosulfate (R10150). Catalysed by tetrathionate reductase subunit B: AWC36_10960.
  (R)-Malate <=> Pyruvate. (R)-Malate + NAD+ <=> Pyruvate + CO2 + NADH + H+ (R00215, EC 1.1.1.83). Catalysed by tartrate dehydrogenase/decarboxylase / D-malate dehydrogenase: AWC36_19920.
  (R,R)-Tartaric acid <=> Oxaloacetate. (R,R)-Tartaric acid <=> Oxaloacetate + H2O (R00339, EC 4.2.1.32). Catalysed by L(+)-tartrate dehydratase alpha subunit: AWC36_22635; L(+)-tartrate dehydratase beta subunit: AWC36_22630.
  4-Carboxy-4-hydroxy-2-oxoadipate <=> Oxaloacetate. 4-Carboxy-4-hydroxy-2-oxoadipate <=> Oxaloacetate + Pyruvate (R00350, EC 4.1.3.17). Catalysed by 4-hydroxy-4-methyl-2-oxoglutarate aldolase: AWC36_13665.
  4-Hydroxy-2-oxoglutarate <=> Glyoxylate. 4-Hydroxy-2-oxoglutarate <=> Pyruvate + Glyoxylate (R00470, EC 4.1.3.42). Catalysed by 2-dehydro-3-deoxyphosphogluconate aldolase / (4S)-4-hydroxy-2-oxoglutarate aldolase: AWC36_08775.
  L-Asparagine <=> L-Aspartate. L-Asparagine + H2O <=> L-Aspartate + Ammonia (R00485, EC 3.5.1.1). Catalysed by L-asparaginase: ansA (AWC36_08045), AWC36_13135; L-asparaginase / beta-aspartyl-peptidase: AWC36_06790, AWC36_19495.
  Nitrile <=> Ammonia. Nitrile + 2 H2O <=> Carboxylate + Ammonia (R00540, EC 3.5.5.1). Catalysed by nitrilase: AWC36_03460, AWC36_03710.
  L-Asparagine <=> L-Aspartate. ATP + L-Aspartate + L-Glutamine + H2O <=> AMP + Diphosphate + L-Asparagine + L-Glutamate (R00578, EC 6.3.5.4). Catalysed by asparagine synthase (glutamine-hydrolysing): asnB (AWC36_12075).
  ITP <=> IDP. ITP + H2O <=> IDP + Orthophosphate (R00719, EC 3.6.1.73). Catalysed by inosine/xanthosine triphosphatase: yjjX (AWC36_22335).
  ITP <=> IMP. ITP + H2O <=> IMP + Diphosphate (R00720, EC 3.6.1.66). Catalysed by XTP/dITP diphosphohydrolase: AWC36_00215; nucleoside triphosphate diphosphatase: mazG.
  ITP <=> IDP. ATP + IDP <=> ADP + ITP (R00722, EC 2.7.4.6). Catalysed by nucleoside-diphosphate kinase: AWC36_02155.
  Ethanol <=> Acetaldehyde. Ethanol + NADP+ <=> Acetaldehyde + NADPH + H+ (R00746, EC 1.1.1.2). Catalysed by alcohol dehydrogenase (NADP+): AWC36_11460.
  Ethanol <=> Acetaldehyde. Ethanol + NAD+ <=> Acetaldehyde + NADH + H+ (R00754, EC 1.1.1.1). Catalysed by S-(hydroxymethyl)glutathione dehydrogenase / alcohol dehydrogenase: AWC36_09520; acetaldehyde dehydrogenase / alcohol dehydrogenase: AWC36_07965, AWC36_22665.
  Mannitol <=> D-Fructose. Mannitol + NAD+ <=> D-Fructose + NADH + H+ (R00868, EC 1.1.1.11). Catalysed by D-arabinitol 4-dehydrogenase: AWC36_02855.
  D-Ribose <=> D-Ribose 5-phosphate. ATP + D-Ribose <=> ADP + D-Ribose 5-phosphate (R01051, EC 2.7.1.15). Catalysed by ribokinase: AWC36_09455, AWC36_18305.
  ADP-ribose <=> D-Ribose 5-phosphate. ADP-ribose + H2O <=> AMP + D-Ribose 5-phosphate (R01054, EC 3.6.1.13, 3.6.1.-). Catalysed by ADP-ribose diphosphatase: nudF (AWC36_16615); ADP compounds hydrolase: nudE (AWC36_20720).
  Butanal <=> Butanoyl-CoA. Butanal + CoA + NAD+ <=> Butanoyl-CoA + NADH + H+ (R01172, EC 1.2.1.10). Catalysed by acetaldehyde dehydrogenase / alcohol dehydrogenase: AWC36_07965, AWC36_22665.
  O-Acetyl-L-homoserine <=> L-Homocysteine. O-Acetyl-L-homoserine + Hydrogen sulfide <=> L-Homocysteine + Acetate (R01287, EC 2.5.1.49). Catalysed by O-acetylhomoserine (thiol)-lyase: AWC36_05955.
  2-Oxosuccinamate <=> Oxaloacetate. 2-Oxosuccinamate + H2O <=> Oxaloacetate + Ammonia (R00348, EC 3.5.1.3). Catalysed by omega-amidase: AWC36_00985.
  Phenyllactate <=> Phenylpyruvate. Phenyllactate + NAD+ <=> Phenylpyruvate + NADH + H+ (R01370, EC 1.1.1.237). Catalysed by hydroxycarboxylate dehydrogenase B: AWC36_08580, AWC36_10535.
  Phenyllactate <=> Phenylpyruvate. Phenyllactate + NADP+ <=> Phenylpyruvate + NADPH + H+ (R01371, EC 1.1.1.237). Catalysed by hydroxycarboxylate dehydrogenase B: AWC36_08580, AWC36_10535.
  Acyl-[acyl-carrier protein] <=> trans-2,3-Dehydroacyl-[acyl-carrier protein]. Acyl-[acyl-carrier protein] + NADP+ <=> trans-2,3-Dehydroacyl-[acyl-carrier protein] + NADPH + H+ (R01404, EC 1.3.1.10). Catalysed by enoyl-[acyl-carrier protein] reductase I: AWC36_06685.
  5-Methylcytosine <=> Thymine. 5-Methylcytosine + H2O <=> Thymine + Ammonia (R01411, EC 3.5.4.1). Catalysed by cytosine/creatinine deaminase: AWC36_14510.
  D-Xylonate <=> 2-Dehydro-3-deoxy-D-xylonate. D-Xylonate <=> 2-Dehydro-3-deoxy-D-xylonate + H2O (R02429, EC 4.2.1.82). Catalysed by xylonate dehydratase: AWC36_05710.
  2-Dehydro-3-deoxy-D-xylonate <=> Pyruvate. 2-Dehydro-3-deoxy-D-xylonate <=> Pyruvate + Glycolaldehyde (R01782, EC 4.1.2.28). Catalysed by 2-dehydro-3-deoxy-D-pentonate aldolase: AWC36_00370, AWC36_05705.
  D-Xylose <=> D-Xylulose (R01432, EC 5.3.1.5). Catalysed by xylose isomerase: AWC36_19280.
  Cob(I)alamin <=> Cobamide coenzyme. ATP + Cob(I)alamin <=> Triphosphate + Cobamide coenzyme (R01492, EC 2.5.1.17). Catalysed by cob(I)alamin adenosyltransferase: AWC36_07790.
  Deoxycytidine <=> dCMP. dCMP + H2O <=> Deoxycytidine + Orthophosphate (R01664, EC 3.1.3.5, 3.1.3.89). Catalysed by 5'-deoxynucleotidase: AWC36_03185; 5'-nucleotidase / UDP-sugar diphosphatase: ushA.
